# O-Antigen repeat unit biosynthesis - Flavobacteriaceae bacterium 3519-10
KEGG pathway fba00542
Organism: Flavobacteriaceae bacterium 3519-10 (Prokaryotes > Bacteria > Bacteroidota > unclassified Flavobacteriaceae)
Derived from the reference map by orthology, which does not show that the pathway is active here.
Class: Metabolism > Glycan biosynthesis and metabolism

Genes
  FIC_00190: Undecaprenyl-phosphate N-acetylglucosaminyl 1-phosphate transferase [K02851; EC 2.7.8.33, 2.7.8.35]
